One subsystem of m9-EX_glcr_e:10.0-EX_leu__L_e:10.0Context_Model (extrevaro/e-merlin), a genome-scale metabolic model of Escherichia coli str. K-12 substr. MG1655: 4 reactions.
The model file names no subsystems; reactions are grouped by the subsystem or pathway that their identifiers have in BiGG, VMH, KEGG or MetaCyc, so a group may be only a fragment of its pathway.

Boundary reactions, cytosol, leaves the system: P-Cresol; 5'-deoxyribose; S-Adenosyl-4-methylthio-2-oxobutanoate; (2R,4S)-2-methyl-2,3,3,4-tetrahydroxytetrahydrofuran.

Subsystem: Intracellular demand